Rhodosporidium toruloides-GEM_v1.3.0 (SysBioChalmers/MESBcourse): Reactions with no subsystem (part 3 of 3)
Organism: Rhodotorula toruloides NP11
899 reactions and 831 genes.

598. usage_prot_M7XAF7
   prot_pool => prot_M7XAF7  (cytoplasm)
   Genes: RHTO_02338

599. usage_prot_M7XAJ6
   prot_pool => prot_M7XAJ6  (cytoplasm)
   Genes: RHTO_02358

600. usage_prot_M7XAM6
   prot_pool => prot_M7XAM6  (cytoplasm)
   Genes: RHTO_02395

601. usage_prot_M7XAU6
   prot_pool => prot_M7XAU6  (cytoplasm)
   Genes: RHTO_02485

602. usage_prot_M7XAZ3
   prot_pool => prot_M7XAZ3  (cytoplasm)
   Genes: RHTO_02269

603. usage_prot_M7XB28
   prot_pool => prot_M7XB28  (cytoplasm)
   Genes: RHTO_02297

604. usage_prot_M7XB86
   prot_pool => prot_M7XB86  (cytoplasm)
   Genes: RHTO_02309

605. usage_prot_M7XBA0
   prot_pool => prot_M7XBA0  (cytoplasm)
   Genes: RHTO_02305

606. usage_prot_M7XBT5
   prot_pool => prot_M7XBT5  (cytoplasm)
   Genes: RHTO_02095

607. usage_prot_M7XBY2
   prot_pool => prot_M7XBY2  (cytoplasm)
   Genes: RHTO_02130

608. usage_prot_M7XBZ9
   prot_pool => prot_M7XBZ9  (cytoplasm)
   Genes: RHTO_01745

609. usage_prot_M7XC53
   prot_pool => prot_M7XC53  (cytoplasm)
   Genes: RHTO_01810

610. usage_prot_M7XC95
   prot_pool => prot_M7XC95  (cytoplasm)
   Genes: RHTO_01855

611. usage_prot_M7XCF3
   prot_pool => prot_M7XCF3  (cytoplasm)
   Genes: RHTO_01915

612. usage_prot_M7XCG4
   prot_pool => prot_M7XCG4  (cytoplasm)
   Genes: RHTO_01930

613. usage_prot_M7XCG8
   prot_pool => prot_M7XCG8  (cytoplasm)
   Genes: RHTO_01529

614. usage_prot_M7XCL8
   prot_pool => prot_M7XCL8  (cytoplasm)
   Genes: RHTO_01584

615. usage_prot_M7XCQ6
   prot_pool => prot_M7XCQ6  (cytoplasm)
   Genes: RHTO_01629

616. usage_prot_M7XCR6
   prot_pool => prot_M7XCR6  (cytoplasm)
   Genes: RHTO_01639

617. usage_prot_M7XCY6
   prot_pool => prot_M7XCY6  (cytoplasm)
   Genes: RHTO_01709

618. usage_prot_M7XD32
   prot_pool => prot_M7XD32  (cytoplasm)
   Genes: RHTO_01341

619. usage_prot_M7XD37
   prot_pool => prot_M7XD37  (cytoplasm)
   Genes: RHTO_01346

620. usage_prot_M7XD79
   prot_pool => prot_M7XD79  (cytoplasm)
   Genes: RHTO_06693

621. usage_prot_M7XDB8
   prot_pool => prot_M7XDB8  (cytoplasm)
   Genes: RHTO_06637

622. usage_prot_M7XDH5
   prot_pool => prot_M7XDH5  (cytoplasm)
   Genes: RHTO_06605

623. usage_prot_M7XDV7
   prot_pool => prot_M7XDV7  (cytoplasm)
   Genes: RHTO_06493

624. usage_prot_M7XDX9
   prot_pool => prot_M7XDX9  (cytoplasm)
   Genes: RHTO_06523

625. usage_prot_M7XE18
   prot_pool => prot_M7XE18  (cytoplasm)
   Genes: RHTO_06491

626. usage_prot_M7XE22
   prot_pool => prot_M7XE22  (cytoplasm)
   Genes: RHTO_01284

627. usage_prot_M7XE28
   prot_pool => prot_M7XE28  (cytoplasm)
   Genes: RHTO_01289

628. usage_prot_M7XE29
   prot_pool => prot_M7XE29  (cytoplasm)
   Genes: RHTO_06406

629. usage_prot_M7XE45
   prot_pool => prot_M7XE45  (cytoplasm)
   Genes: RHTO_06426

630. usage_prot_M7XE69
   prot_pool => prot_M7XE69  (cytoplasm)
   Genes: RHTO_05944

631. usage_prot_M7XE94
   prot_pool => prot_M7XE94  (cytoplasm)
   Genes: RHTO_05974

632. usage_prot_M7XEA2
   prot_pool => prot_M7XEA2  (cytoplasm)
   Genes: RHTO_05984

633. usage_prot_M7XEG0
   prot_pool => prot_M7XEG0  (cytoplasm)
   Genes: RHTO_05920

634. usage_prot_M7XEQ0
   prot_pool => prot_M7XEQ0  (cytoplasm)
   Genes: RHTO_01048

635. usage_prot_M7XEQ5
   prot_pool => prot_M7XEQ5  (cytoplasm)
   Genes: RHTO_01053

636. usage_prot_M7XES9
   prot_pool => prot_M7XES9  (cytoplasm)
   Genes: RHTO_01083

637. usage_prot_M7XEU6
   prot_pool => prot_M7XEU6  (cytoplasm)
   Genes: RHTO_05746

638. usage_prot_M7XEX0
   prot_pool => prot_M7XEX0  (cytoplasm)
   Genes: RHTO_00658

639. usage_prot_M7XEY0
   prot_pool => prot_M7XEY0  (cytoplasm)
   Genes: RHTO_00668

640. usage_prot_M7XEY4
   prot_pool => prot_M7XEY4  (cytoplasm)
   Genes: RHTO_00673

641. usage_prot_M7XF32
   prot_pool => prot_M7XF32  (cytoplasm)
   Genes: RHTO_00723

642. usage_prot_M7XF47
   prot_pool => prot_M7XF47  (cytoplasm)
   Genes: RHTO_05653

643. usage_prot_M7XF80
   prot_pool => prot_M7XF80  (cytoplasm)
   Genes: RHTO_05673

644. usage_prot_M7XFA9
   prot_pool => prot_M7XFA9  (cytoplasm)
   Genes: RHTO_00803

645. usage_prot_M7XFB7
   prot_pool => prot_M7XFB7  (cytoplasm)
   Genes: RHTO_00813

646. usage_prot_M7XFE4
   prot_pool => prot_M7XFE4  (cytoplasm)
   Genes: RHTO_00838

647. usage_prot_M7XFN1
   prot_pool => prot_M7XFN1  (cytoplasm)
   Genes: RHTO_05506

648. usage_prot_M7XFN2
   prot_pool => prot_M7XFN2  (cytoplasm)
   Genes: RHTO_07997

649. usage_prot_M7XFP4
   prot_pool => prot_M7XFP4  (cytoplasm)
   Genes: RHTO_05521

650. usage_prot_M7XFP7
   prot_pool => prot_M7XFP7  (cytoplasm)
   Genes: RHTO_08012

651. usage_prot_M7XFR0
   prot_pool => prot_M7XFR0  (cytoplasm)
   Genes: RHTO_08027

652. usage_prot_M7XFU7
   prot_pool => prot_M7XFU7  (cytoplasm)
   Genes: RHTO_08062

653. usage_prot_M7XFW1
   prot_pool => prot_M7XFW1  (cytoplasm)
   Genes: RHTO_05405

654. usage_prot_M7XFZ0
   prot_pool => prot_M7XFZ0  (cytoplasm)
   Genes: RHTO_08097

655. usage_prot_M7XG92
   prot_pool => prot_M7XG92  (cytoplasm)
   Genes: RHTO_05321

656. usage_prot_M7XG99
   prot_pool => prot_M7XG99  (cytoplasm)
   Genes: RHTO_07749

657. usage_prot_M7XGD3
   prot_pool => prot_M7XGD3  (cytoplasm)
   Genes: RHTO_07794

658. usage_prot_M7XGE8
   prot_pool => prot_M7XGE8  (cytoplasm)
   Genes: RHTO_05155

659. usage_prot_M7XGF4
   prot_pool => prot_M7XGF4  (cytoplasm)
   Genes: RHTO_05160

660. usage_prot_M7XGH5
   prot_pool => prot_M7XGH5  (cytoplasm)
   Genes: RHTO_07844

661. usage_prot_M7XGI7
   prot_pool => prot_M7XGI7  (cytoplasm)
   Genes: RHTO_07860

662. usage_prot_M7XGP3
   prot_pool => prot_M7XGP3  (cytoplasm)
   Genes: RHTO_07915

663. usage_prot_M7XGU7
   prot_pool => prot_M7XGU7  (cytoplasm)
   Genes: RHTO_04540

664. usage_prot_M7XH05
   prot_pool => prot_M7XH05  (cytoplasm)
   Genes: RHTO_04419

665. usage_prot_M7XH17
   prot_pool => prot_M7XH17  (cytoplasm)
   Genes: RHTO_04434

666. usage_prot_M7XH40
   prot_pool => prot_M7XH40  (cytoplasm)
   Genes: RHTO_04459

667. usage_prot_M7XH91
   prot_pool => prot_M7XH91  (cytoplasm)
   Genes: RHTO_04302

668. usage_prot_M7XHB5
   prot_pool => prot_M7XHB5  (cytoplasm)
   Genes: RHTO_04328

669. usage_prot_M7XHE8
   prot_pool => prot_M7XHE8  (cytoplasm)
   Genes: RHTO_07641

670. leukotriene A4 hydrolase (r_0703), EC 3.3.2.6
   0.998798 prot_M7XHE8 + H2O + leukotriene A4 => (5S,6S)-di-HETE  (cytoplasm)
   Genes: RHTO_07641
   Note: Included by getModelFromHomology

671. leukotriene A4 hydrolase (reversible) (r_0703_REV), EC 3.3.2.6
   0.998798 prot_M7XHE8 + (5S,6S)-di-HETE => H2O + leukotriene A4  (cytoplasm)
   Genes: RHTO_07641
   Note: Included by getModelFromHomology

672. leukotriene A4 hydrolase (r_0705), EC 3.3.2.6
   0.998798 prot_M7XHE8 + H2O + leukotriene A4 => Delta(6)-trans,Delta(8)-cis-leukotriene B4  (cytoplasm)
   Genes: RHTO_07641
   Note: Included by getModelFromHomology

673. leukotriene A4 hydrolase (reversible) (r_0705_REV), EC 3.3.2.6
   0.998798 prot_M7XHE8 + Delta(6)-trans,Delta(8)-cis-leukotriene B4 => H2O + leukotriene A4  (cytoplasm)
   Genes: RHTO_07641
   Note: Included by getModelFromHomology

674. usage_prot_M7XHF8
   prot_pool => prot_M7XHF8  (cytoplasm)
   Genes: RHTO_04363

675. usage_prot_M7XHH2
   prot_pool => prot_M7XHH2  (cytoplasm)
   Genes: RHTO_07676

676. usage_prot_M7XHJ1
   prot_pool => prot_M7XHJ1  (cytoplasm)
   Genes: RHTO_07093

677. usage_prot_M7XHL0
   prot_pool => prot_M7XHL0  (cytoplasm)
   Genes: RHTO_04173

678. usage_prot_M7XHL1
   prot_pool => prot_M7XHL1  (cytoplasm)
   Genes: RHTO_07118

679. usage_prot_M7XHM9
   prot_pool => prot_M7XHM9  (cytoplasm)
   Genes: RHTO_07138

680. usage_prot_M7XHN3
   prot_pool => prot_M7XHN3  (cytoplasm)
   Genes: RHTO_04193

681. usage_prot_M7XHQ6
   prot_pool => prot_M7XHQ6  (cytoplasm)
   Genes: RHTO_04213

682. usage_prot_M7XHR0
   prot_pool => prot_M7XHR0  (cytoplasm)
   Genes: RHTO_04218

683. usage_prot_M7XHU8
   prot_pool => prot_M7XHU8  (cytoplasm)
   Genes: RHTO_04010

684. usage_prot_M7XHV2
   prot_pool => prot_M7XHV2  (cytoplasm)
   Genes: RHTO_07218

685. usage_prot_M7XHV7
   prot_pool => prot_M7XHV7  (cytoplasm)
   Genes: RHTO_07223

686. usage_prot_M7XI04
   prot_pool => prot_M7XI04  (cytoplasm)
   Genes: RHTO_04045

687. usage_prot_M7XI20
   prot_pool => prot_M7XI20  (cytoplasm)
   Genes: RHTO_04065

688. usage_prot_M7XI50
   prot_pool => prot_M7XI50  (cytoplasm)
   Genes: RHTO_04105

689. usage_prot_M7XI63
   prot_pool => prot_M7XI63  (cytoplasm)
   Genes: RHTO_04120

690. usage_prot_M7XI70
   prot_pool => prot_M7XI70  (cytoplasm)
   Genes: RHTO_07323

691. usage_prot_M7XI95
   prot_pool => prot_M7XI95  (cytoplasm)
   Genes: RHTO_03911

692. usage_prot_M7XIA6
   prot_pool => prot_M7XIA6  (cytoplasm)
   Genes: RHTO_07353

693. usage_prot_M7XIC1
   prot_pool => prot_M7XIC1  (cytoplasm)
   Genes: RHTO_03942

694. usage_prot_M7XID1
   prot_pool => prot_M7XID1  (cytoplasm)
   Genes: RHTO_07378

695. usage_prot_M7XIE8
   prot_pool => prot_M7XIE8  (cytoplasm)
   Genes: RHTO_06718

696. usage_prot_M7XIH3
   prot_pool => prot_M7XIH3  (cytoplasm)
   Genes: RHTO_06738

697. usage_prot_M7XII3
   prot_pool => prot_M7XII3  (cytoplasm)
   Genes: RHTO_03771

698. usage_prot_M7XII9
   prot_pool => prot_M7XII9  (cytoplasm)
   Genes: RHTO_06753

699. usage_prot_M7XIQ8
   prot_pool => prot_M7XIQ8  (cytoplasm)
   Genes: RHTO_06808

700. usage_prot_M7XIS4
   prot_pool => prot_M7XIS4  (cytoplasm)
   Genes: RHTO_03876

701. usage_prot_M7XIT2
   prot_pool => prot_M7XIT2  (cytoplasm)
   Genes: RHTO_03621

702. usage_prot_M7XIT7
   prot_pool => prot_M7XIT7  (cytoplasm)
   Genes: RHTO_06843

703. usage_prot_M7XIX2
   prot_pool => prot_M7XIX2  (cytoplasm)
   Genes: RHTO_03657

704. usage_prot_M7XIY2
   prot_pool => prot_M7XIY2  (cytoplasm)
   Genes: RHTO_06903

705. usage_prot_M7XIZ5
   prot_pool => prot_M7XIZ5  (cytoplasm)
   Genes: RHTO_06918

706. usage_prot_M7XJ01
   prot_pool => prot_M7XJ01  (cytoplasm)
   Genes: RHTO_03687

707. diphthine:ammonia ligase (AMP-forming) (r_4278), EC 6.3.1.14
   0.440744 prot_M7XJ01 + ammonium + ATP + Peptide diphthine => AMP + diphosphate + H+ + Peptide diphthamide  (cytoplasm)
   Genes: RHTO_03687
   Note: Included by getModelFromHomology

708. usage_prot_M7XJ24
   prot_pool => prot_M7XJ24  (cytoplasm)
   Genes: RHTO_06958

709. usage_prot_M7XJ60
   prot_pool => prot_M7XJ60  (cytoplasm)
   Genes: RHTO_06993

710. usage_prot_M7XJ70
   prot_pool => prot_M7XJ70  (cytoplasm)
   Genes: RHTO_07003

711. usage_prot_M7XJ78
   prot_pool => prot_M7XJ78  (cytoplasm)
   Genes: RHTO_03757

712. usage_prot_M7XJ86
   prot_pool => prot_M7XJ86  (cytoplasm)
   Genes: RHTO_07023

713. Polyphosphate phosphohydrolase (r_4333), EC 3.6.1.10, 3.6.1.-, 3.6.1.11
   0.0113471 prot_M7XJ86 + H2O + polyphosphate => H+ + 2 phosphate  (cytoplasm)
   Genes: RHTO_07023
   Note: Included by getModelFromHomology

714. Polyphosphate phosphohydrolase (reversible) (r_4333_REV), EC 3.6.1.10, 3.6.1.-, 3.6.1.11
   1.35929e-05 prot_M7XJ86 + H+ + 2 phosphate => H2O + polyphosphate  (cytoplasm)
   Genes: RHTO_07023
   Note: Included by getModelFromHomology

715. usage_prot_M7XJB2
   prot_pool => prot_M7XJB2  (cytoplasm)
   Genes: RHTO_03474

716. usage_prot_M7XJD3
   prot_pool => prot_M7XJD3  (cytoplasm)
   Genes: RHTO_06018

717. usage_prot_M7XJH7
   prot_pool => prot_M7XJH7  (cytoplasm)
   Genes: RHTO_03549

718. usage_prot_M7XJI6
   prot_pool => prot_M7XJI6  (cytoplasm)
   Genes: RHTO_03559

719. usage_prot_M7XJJ4
   prot_pool => prot_M7XJJ4  (cytoplasm)
   Genes: RHTO_06068

720. usage_prot_M7XJK5
   prot_pool => prot_M7XJK5  (cytoplasm)
   Genes: RHTO_03579

721. usage_prot_M7XJM1
   prot_pool => prot_M7XJM1  (cytoplasm)
   Genes: RHTO_03594

722. usage_prot_M7XJX2
   prot_pool => prot_M7XJX2  (cytoplasm)
   Genes: RHTO_06168

723. usage_prot_M7XK01
   prot_pool => prot_M7XK01  (cytoplasm)
   Genes: RHTO_06193

724. usage_prot_M7XK54
   prot_pool => prot_M7XK54  (cytoplasm)
   Genes: RHTO_06233

725. usage_prot_M7XK58
   prot_pool => prot_M7XK58  (cytoplasm)
   Genes: RHTO_02506

726. usage_prot_M7XK83
   prot_pool => prot_M7XK83  (cytoplasm)
   Genes: RHTO_02531

727. usage_prot_M7XK91
   prot_pool => prot_M7XK91  (cytoplasm)
   Genes: RHTO_06273

728. usage_prot_M7XKA2
   prot_pool => prot_M7XKA2  (cytoplasm)
   Genes: RHTO_06288

729. usage_prot_M7XKA8
   prot_pool => prot_M7XKA8  (cytoplasm)
   Genes: RHTO_06298

730. usage_prot_M7XKB7
   prot_pool => prot_M7XKB7  (cytoplasm)
   Genes: RHTO_06308

731. usage_prot_M7XKE6
   prot_pool => prot_M7XKE6  (cytoplasm)
   Genes: RHTO_06343

732. usage_prot_M7XKF0
   prot_pool => prot_M7XKF0  (cytoplasm)
   Genes: RHTO_02591

733. usage_prot_M7XKI3
   prot_pool => prot_M7XKI3  (cytoplasm)
   Genes: RHTO_02616

734. usage_prot_M7XKI7
   prot_pool => prot_M7XKI7  (cytoplasm)
   Genes: RHTO_02621

735. usage_prot_M7XKJ8
   prot_pool => prot_M7XKJ8  (cytoplasm)
   Genes: RHTO_04577

736. usage_prot_M7XKL7
   prot_pool => prot_M7XKL7  (cytoplasm)
   Genes: RHTO_04602

737. usage_prot_M7XKN2
   prot_pool => prot_M7XKN2  (cytoplasm)
   Genes: RHTO_04617

738. usage_prot_M7XKN4
   prot_pool => prot_M7XKN4  (cytoplasm)
   Genes: RHTO_02661

739. usage_prot_M7XKR8
   prot_pool => prot_M7XKR8  (cytoplasm)
   Genes: RHTO_04658

740. usage_prot_M7XKV7
   prot_pool => prot_M7XKV7  (cytoplasm)
   Genes: RHTO_02389

741. usage_prot_M7XKW6
   prot_pool => prot_M7XKW6  (cytoplasm)
   Genes: RHTO_04703

742. usage_prot_M7XKX2
   prot_pool => prot_M7XKX2  (cytoplasm)
   Genes: RHTO_04708

743. usage_prot_M7XKZ3
   prot_pool => prot_M7XKZ3  (cytoplasm)
   Genes: RHTO_02439

744. usage_prot_M7XL11
   prot_pool => prot_M7XL11  (cytoplasm)
   Genes: RHTO_02459

745. usage_prot_M7XL18
   prot_pool => prot_M7XL18  (cytoplasm)
   Genes: RHTO_04753

746. usage_prot_M7XL58
   prot_pool => prot_M7XL58  (cytoplasm)
   Genes: RHTO_04793

747. usage_prot_M7XLA4
   prot_pool => prot_M7XLA4  (cytoplasm)
   Genes: RHTO_04838

748. usage_prot_M7XLD5
   prot_pool => prot_M7XLD5  (cytoplasm)
   Genes: RHTO_02304

749. usage_prot_M7XLF1
   prot_pool => prot_M7XLF1  (cytoplasm)
   Genes: RHTO_02286

750. usage_prot_M7XLF7
   prot_pool => prot_M7XLF7  (cytoplasm)
   Genes: RHTO_04894

751. usage_prot_M7XLH5
   prot_pool => prot_M7XLH5  (cytoplasm)
   Genes: RHTO_02184

752. usage_prot_M7XLK0
   prot_pool => prot_M7XLK0  (cytoplasm)
   Genes: RHTO_01938

753. usage_prot_M7XLK9
   prot_pool => prot_M7XLK9  (cytoplasm)
   Genes: RHTO_01948

754. usage_prot_M7XLL8
   prot_pool => prot_M7XLL8  (cytoplasm)
   Genes: RHTO_04954

755. usage_prot_M7XLM3
   prot_pool => prot_M7XLM3  (cytoplasm)
   Genes: RHTO_04964

756. 5-formyltetrahydrofolate:10-formyltetrahydrofolate isomerase (r_1624)
   6.88694 prot_M7XLM3 + 5-formyltetrahydrofolic acid + ATP + H2O => 10-formyl-THF + ADP + H+ + phosphate  (cytoplasm)
   Genes: RHTO_04964
   Note: Included by getModelFromHomology

757. usage_prot_M7XLM7
   prot_pool => prot_M7XLM7  (cytoplasm)
   Genes: RHTO_04969

758. usage_prot_M7XLQ4
   prot_pool => prot_M7XLQ4  (cytoplasm)
   Genes: RHTO_01994

759. usage_prot_M7XLR4
   prot_pool => prot_M7XLR4  (cytoplasm)
   Genes: RHTO_02004

760. usage_prot_M7XLR5
   prot_pool => prot_M7XLR5  (cytoplasm)
   Genes: RHTO_05024

761. usage_prot_M7XLS3
   prot_pool => prot_M7XLS3  (cytoplasm)
   Genes: RHTO_05034

762. usage_prot_M7XLS6
   prot_pool => prot_M7XLS6  (cytoplasm)
   Genes: RHTO_05039

763. usage_prot_M7XM07
   prot_pool => prot_M7XM07  (cytoplasm)
   Genes: RHTO_02079

764. usage_prot_M7XM58
   prot_pool => prot_M7XM58  (cytoplasm)
   Genes: RHTO_02730

765. usage_prot_M7XM72
   prot_pool => prot_M7XM72  (cytoplasm)
   Genes: RHTO_02119

766. usage_prot_M7XM89
   prot_pool => prot_M7XM89  (cytoplasm)
   Genes: RHTO_02139

767. usage_prot_M7XMA7
   prot_pool => prot_M7XMA7  (cytoplasm)
   Genes: RHTO_01754

768. usage_prot_M7XME8
   prot_pool => prot_M7XME8  (cytoplasm)
   Genes: RHTO_02811

769. usage_prot_M7XMJ4
   prot_pool => prot_M7XMJ4  (cytoplasm)
   Genes: RHTO_01854

770. usage_prot_M7XMK5
   prot_pool => prot_M7XMK5  (cytoplasm)
   Genes: RHTO_02861

771. ethyl acetate-hydrolyzing esterase (r_0369), EC 3.1.-.-
   1.36635 prot_M7XMK5 + ethyl acetate + H2O => acetate + ethanol + H+  (cytoplasm)
   Genes: RHTO_02861
   Note: Identified from homology, manual curation

772. usage_prot_M7XMT8
   prot_pool => prot_M7XMT8  (cytoplasm)
   Genes: RHTO_01558

773. usage_prot_M7XMU3
   prot_pool => prot_M7XMU3  (cytoplasm)
   Genes: RHTO_02942

774. usage_prot_M7XMV1
   prot_pool => prot_M7XMV1  (cytoplasm)
   Genes: RHTO_01573

775. usage_prot_M7XMV4
   prot_pool => prot_M7XMV4  (cytoplasm)
   Genes: RHTO_02952

776. usage_prot_M7XMW4
   prot_pool => prot_M7XMW4  (cytoplasm)
   Genes: RHTO_01588

777. usage_prot_M7XN04
   prot_pool => prot_M7XN04  (cytoplasm)
   Genes: RHTO_02997

778. usage_prot_M7XN27
   prot_pool => prot_M7XN27  (cytoplasm)
   Genes: RHTO_03032

779. usage_prot_M7XN51
   prot_pool => prot_M7XN51  (cytoplasm)
   Genes: RHTO_03062

780. usage_prot_M7XN88
   prot_pool => prot_M7XN88  (cytoplasm)
   Genes: RHTO_01718

781. usage_prot_M7XN95
   prot_pool => prot_M7XN95  (cytoplasm)
   Genes: RHTO_03117

782. usage_prot_M7XNA4
   prot_pool => prot_M7XNA4  (cytoplasm)
   Genes: RHTO_01320

783. usage_prot_M7XNE0
   prot_pool => prot_M7XNE0  (cytoplasm)
   Genes: RHTO_01350

784. usage_prot_M7XNF8
   prot_pool => prot_M7XNF8  (cytoplasm)
   Genes: RHTO_03188

785. usage_prot_M7XNG2
   prot_pool => prot_M7XNG2  (cytoplasm)
   Genes: RHTO_01370

786. usage_prot_M7XNG3
   prot_pool => prot_M7XNG3  (cytoplasm)
   Genes: RHTO_03193

787. usage_prot_M7XNL9
   prot_pool => prot_M7XNL9  (cytoplasm)
   Genes: RHTO_03248

788. usage_prot_M7XNP4
   prot_pool => prot_M7XNP4  (cytoplasm)
   Genes: RHTO_01440

789. usage_prot_M7XNS5
   prot_pool => prot_M7XNS5  (cytoplasm)
   Genes: RHTO_03298

790. usage_prot_M7XNY3
   prot_pool => prot_M7XNY3  (cytoplasm)
   Genes: RHTO_01107

791. usage_prot_M7XP29
   prot_pool => prot_M7XP29  (cytoplasm)
   Genes: RHTO_01163

792. usage_prot_M7XPA1
   prot_pool => prot_M7XPA1  (cytoplasm)
   Genes: RHTO_00152

793. usage_prot_M7XPD8
   prot_pool => prot_M7XPD8  (cytoplasm)
   Genes: RHTO_00172

794. usage_prot_M7XPE3
   prot_pool => prot_M7XPE3  (cytoplasm)
   Genes: RHTO_00177

795. usage_prot_M7XPG3
   prot_pool => prot_M7XPG3  (cytoplasm)
   Genes: RHTO_00202

796. usage_prot_M7XPJ7
   prot_pool => prot_M7XPJ7  (cytoplasm)
   Genes: RHTO_00892

797. usage_prot_M7XPK4
   prot_pool => prot_M7XPK4  (cytoplasm)
   Genes: RHTO_00262

798. usage_prot_M7XPM3
   prot_pool => prot_M7XPM3  (cytoplasm)
   Genes: RHTO_00287

799. usage_prot_M7XPP0
   prot_pool => prot_M7XPP0  (cytoplasm)
   Genes: RHTO_00312

800. usage_prot_M7XPQ0
   prot_pool => prot_M7XPQ0  (cytoplasm)
   Genes: RHTO_00942

801. usage_prot_M7XPW4
   prot_pool => prot_M7XPW4  (cytoplasm)
   Genes: RHTO_00397

802. usage_prot_M7XQ01
   prot_pool => prot_M7XQ01  (cytoplasm)
   Genes: RHTO_01027

803. usage_prot_M7XQ21
   prot_pool => prot_M7XQ21  (cytoplasm)
   Genes: RHTO_00452

804. usage_prot_M7XQ28
   prot_pool => prot_M7XQ28  (cytoplasm)
   Genes: RHTO_01057

805. usage_prot_M7XQ33
   prot_pool => prot_M7XQ33  (cytoplasm)
   Genes: RHTO_01062

806. usage_prot_M7XQ37
   prot_pool => prot_M7XQ37  (cytoplasm)
   Genes: RHTO_01067

807. usage_prot_M7XQH4
   prot_pool => prot_M7XQH4  (cytoplasm)
   Genes: RHTO_00737

808. usage_prot_M7XRC2
   prot_pool => prot_M7XRC2  (cytoplasm)
   Genes: RHTO_08101

809. usage_prot_M7XRJ2
   prot_pool => prot_M7XRJ2  (cytoplasm)
   Genes: RHTO_07703

810. usage_prot_M7XRK5
   prot_pool => prot_M7XRK5  (cytoplasm)
   Genes: RHTO_07718

811. usage_prot_M7XRP3
   prot_pool => prot_M7XRP3  (cytoplasm)
   Genes: RHTO_07763

812. usage_prot_M7XRQ3
   prot_pool => prot_M7XRQ3  (cytoplasm)
   Genes: RHTO_07773

813. usage_prot_M7XRW5
   prot_pool => prot_M7XRW5  (cytoplasm)
   Genes: RHTO_07838

814. usage_prot_M7XRX5
   prot_pool => prot_M7XRX5  (cytoplasm)
   Genes: RHTO_07849

815. usage_prot_M7XS16
   prot_pool => prot_M7XS16  (cytoplasm)
   Genes: RHTO_07889

816. usage_prot_M7XSC4
   prot_pool => prot_M7XSC4  (cytoplasm)
   Genes: RHTO_07480

817. usage_prot_M7XSI3
   prot_pool => prot_M7XSI3  (cytoplasm)
   Genes: RHTO_07535

818. usage_prot_M7XSR7
   prot_pool => prot_M7XSR7  (cytoplasm)
   Genes: RHTO_07590

819. usage_prot_M7XSX2
   prot_pool => prot_M7XSX2  (cytoplasm)
   Genes: RHTO_07665

820. usage_prot_M7XT38
   prot_pool => prot_M7XT38  (cytoplasm)
   Genes: RHTO_07127

821. usage_prot_M7XTB2
   prot_pool => prot_M7XTB2  (cytoplasm)
   Genes: RHTO_07202

822. nucleoside-triphosphate diphosphohydrolase (r_4265), EC 3.6.1.9
   6.33652e-06 prot_M7XTB2 + H2O + ribonucleoside 5'-triphosphate => diphosphate + H+ + ribonucleoside 5'-phosphate  (cytoplasm)
   Genes: RHTO_07202
   Note: Included by getModelFromHomology

823. Inosine triphosphate pyrophosphatase (ITPase) (Inosine triphosphatase) (EC 3.6.1.9) (Hydroxylaminopurine sensitivity protein 1) (Non-canonical purine NTP pyrophosphatase) (Non-standard purine NTP pyrophosphatase) (Nucleoside-triphosphate diphosphatase) (Nucleoside-triphosphate pyrophosphatase) (NTPase) (r_4266)
   6.33652e-06 prot_M7XTB2 + dATP + H2O => dAMP + diphosphate + H+  (cytoplasm)
   Genes: RHTO_07202
   Note: Included by getModelFromHomology

824. DNA pseudoreaction (r_4050)
   0.0023 dAMP + 0.0037 dCMP + 0.0037 dGMP + 0.0023 dTMP => DNA  (cytoplasm)
   Note: Modeling reaction

825. dTTP diphosphohydrolase (r_4268), EC 3.6.1.9
   0.141466 prot_M7XTB2 + dTTP + H2O => diphosphate + dTMP + H+  (cytoplasm)
   Genes: RHTO_07202
   Note: Included by getModelFromHomology

826. Inosine triphosphate pyrophosphatase (ITPase) (Inosine triphosphatase) (EC 3.6.1.9) (Hydroxylaminopurine sensitivity protein 1) (Non-canonical purine NTP pyrophosphatase) (Non-standard purine NTP pyrophosphatase) (Nucleoside-triphosphate diphosphatase) (Nucleoside-triphosphate pyrophosphatase) (NTPase) (r_4269)
   6.33652e-06 prot_M7XTB2 + H2O + 2'-deoxyribonucleoside 5'-triphosphate => diphosphate + H+ + 2'-deoxyribonucleoside 5'-phosphate  (cytoplasm)
   Genes: RHTO_07202
   Note: Included by getModelFromHomology

827. Inosine triphosphate pyrophosphatase (ITPase) (Inosine triphosphatase) (EC 3.6.1.9) (Hydroxylaminopurine sensitivity protein 1) (Non-canonical purine NTP pyrophosphatase) (Non-standard purine NTP pyrophosphatase) (Nucleoside-triphosphate diphosphatase) (Nucleoside-triphosphate pyrophosphatase) (NTPase) (reversible) (r_4269_REV)
   0.0770007 prot_M7XTB2 + diphosphate + H+ + 2'-deoxyribonucleoside 5'-phosphate => H2O + 2'-deoxyribonucleoside 5'-triphosphate  (cytoplasm)
   Genes: RHTO_07202
   Note: Included by getModelFromHomology

828. usage_prot_M7XTH3
   prot_pool => prot_M7XTH3  (cytoplasm)
   Genes: RHTO_07257

829. usage_prot_M7XTR5
   prot_pool => prot_M7XTR5  (cytoplasm)
   Genes: RHTO_07357

830. usage_prot_M7XTU8
   prot_pool => prot_M7XTU8  (cytoplasm)
   Genes: RHTO_06717

831. usage_prot_M7XTZ9
   prot_pool => prot_M7XTZ9  (cytoplasm)
   Genes: RHTO_06762

832. usage_prot_M7XU21
   prot_pool => prot_M7XU21  (cytoplasm)
   Genes: RHTO_06782

833. usage_prot_M7XU68
   prot_pool => prot_M7XU68  (cytoplasm)
   Genes: RHTO_06822

834. usage_prot_M7XU83
   prot_pool => prot_M7XU83  (cytoplasm)
   Genes: RHTO_06842

835. usage_prot_M7XUF7
   prot_pool => prot_M7XUF7  (cytoplasm)
   Genes: RHTO_06932

836. usage_prot_M7XUH0
   prot_pool => prot_M7XUH0  (cytoplasm)
   Genes: RHTO_06947

837. usage_prot_M7XUQ1
   prot_pool => prot_M7XUQ1  (cytoplasm)
   Genes: RHTO_07027

838. usage_prot_M7XUQ9
   prot_pool => prot_M7XUQ9  (cytoplasm)
   Genes: RHTO_07037

839. usage_prot_M7XUW4
   prot_pool => prot_M7XUW4  (cytoplasm)
   Genes: RHTO_06042

840. usage_prot_M7XUZ4
   prot_pool => prot_M7XUZ4  (cytoplasm)
   Genes: RHTO_06072

841. usage_prot_M7XV41
   prot_pool => prot_M7XV41  (cytoplasm)
   Genes: RHTO_06117

842. usage_prot_M7XV48
   prot_pool => prot_M7XV48  (cytoplasm)
   Genes: RHTO_06122

843. usage_prot_M7XV80
   prot_pool => prot_M7XV80  (cytoplasm)
   Genes: RHTO_06157

844. usage_prot_M7XVK5
   prot_pool => prot_M7XVK5  (cytoplasm)
   Genes: RHTO_06252

845. usage_prot_M7XVL5
   prot_pool => prot_M7XVL5  (cytoplasm)
   Genes: RHTO_06262

846. usage_prot_M7XVT2
   prot_pool => prot_M7XVT2  (cytoplasm)
   Genes: RHTO_06352

847. usage_prot_M7XVW7
   prot_pool => prot_M7XVW7  (cytoplasm)
   Genes: RHTO_04566

848. usage_prot_M7XW02
   prot_pool => prot_M7XW02  (cytoplasm)
   Genes: RHTO_04601

849. usage_prot_M7XW21
   prot_pool => prot_M7XW21  (cytoplasm)
   Genes: RHTO_04622

850. usage_prot_M7XWF8
   prot_pool => prot_M7XWF8  (cytoplasm)
   Genes: RHTO_04767

851. usage_prot_M7XWH3
   prot_pool => prot_M7XWH3  (cytoplasm)
   Genes: RHTO_04782

852. usage_prot_M7XWH8
   prot_pool => prot_M7XWH8  (cytoplasm)
   Genes: RHTO_04787

853. UTP transport (r_1275)
   1.12679 prot_M7XWH8 [cytoplasm] + FMN [mitochondrion] + H+ [cytoplasm] + UMP [mitochondrion] + UTP [cytoplasm] => FMN [cytoplasm] + H+ [mitochondrion] + UMP [cytoplasm] + UTP [mitochondrion]
   Genes: RHTO_04787
   Note: Included by getModelFromHomology

854. RNA pseudoreaction (r_4049)
   0.0342 AMP + 0.0613 CMP + 0.0523 GMP + 0.0324 UMP => RNA  (cytoplasm)
   Note: Modeling reaction

855. usage_prot_M7XWK0
   prot_pool => prot_M7XWK0  (cytoplasm)
   Genes: RHTO_04812

856. usage_prot_M7XWU8
   prot_pool => prot_M7XWU8  (cytoplasm)
   Genes: RHTO_04903

857. usage_prot_M7XX08
   prot_pool => prot_M7XX08  (cytoplasm)
   Genes: RHTO_04948

858. usage_prot_M7XX10
   prot_pool => prot_M7XX10  (cytoplasm)
   Genes: RHTO_04953

859. usage_prot_M7XX48
   prot_pool => prot_M7XX48  (cytoplasm)
   Genes: RHTO_04998

860. usage_prot_M7XX64
   prot_pool => prot_M7XX64  (cytoplasm)
   Genes: RHTO_05018

861. usage_prot_M7XXB6
   prot_pool => prot_M7XXB6  (cytoplasm)
   Genes: RHTO_05083

862. usage_prot_M7XXJ2
   prot_pool => prot_M7XXJ2  (cytoplasm)
   Genes: RHTO_02709

863. usage_prot_M7XXM8
   prot_pool => prot_M7XXM8  (cytoplasm)
   Genes: RHTO_02749

864. usage_prot_M7XXN8
   prot_pool => prot_M7XXN8  (cytoplasm)
   Genes: RHTO_02759

865. usage_prot_M7XXQ5
   prot_pool => prot_M7XXQ5  (cytoplasm)
   Genes: RHTO_02780

866. usage_prot_M7XXS3
   prot_pool => prot_M7XXS3  (cytoplasm)
   Genes: RHTO_02800

867. usage_prot_M7XY91
   prot_pool => prot_M7XY91  (cytoplasm)
   Genes: RHTO_02966

868. usage_prot_M7XYF6
   prot_pool => prot_M7XYF6  (cytoplasm)
   Genes: RHTO_03046

869. usage_prot_M7XYM0
   prot_pool => prot_M7XYM0  (cytoplasm)
   Genes: RHTO_03126

870. usage_prot_M7XYT4
   prot_pool => prot_M7XYT4  (cytoplasm)
   Genes: RHTO_03202

871. usage_prot_M7XYU4
   prot_pool => prot_M7XYU4  (cytoplasm)
   Genes: RHTO_03212

872. usage_prot_M7XYW0
   prot_pool => prot_M7XYW0  (cytoplasm)
   Genes: RHTO_03227

873. usage_prot_M7XZ23
   prot_pool => prot_M7XZ23  (cytoplasm)
   Genes: RHTO_03292

874. usage_prot_M7XZ40
   prot_pool => prot_M7XZ40  (cytoplasm)
   Genes: RHTO_00006

875. usage_prot_M7XZ85
   prot_pool => prot_M7XZ85  (cytoplasm)
   Genes: RHTO_00056

876. usage_prot_M7XZ93
   prot_pool => prot_M7XZ93  (cytoplasm)
   Genes: RHTO_00066

877. usage_prot_M7XZ96
   prot_pool => prot_M7XZ96  (cytoplasm)
   Genes: RHTO_00071

878. usage_prot_M7XZD3
   prot_pool => prot_M7XZD3  (cytoplasm)
   Genes: RHTO_00111

879. usage_prot_M7XZM3
   prot_pool => prot_M7XZM3  (cytoplasm)
   Genes: RHTO_00206

880. usage_prot_M7XZN3
   prot_pool => prot_M7XZN3  (cytoplasm)
   Genes: RHTO_00221

881. usage_prot_M7XZN8
   prot_pool => prot_M7XZN8  (cytoplasm)
   Genes: RHTO_00226

882. usage_prot_M7XZR1
   prot_pool => prot_M7XZR1  (cytoplasm)
   Genes: RHTO_00251

883. usage_prot_M7XZS5
   prot_pool => prot_M7XZS5  (cytoplasm)
   Genes: RHTO_00266

884. usage_prot_M7XZT2
   prot_pool => prot_M7XZT2  (cytoplasm)
   Genes: RHTO_00276

885. usage_prot_M7XZX7
   prot_pool => prot_M7XZX7  (cytoplasm)
   Genes: RHTO_00321

886. usage_prot_M7Y005
   prot_pool => prot_M7Y005  (cytoplasm)
   Genes: RHTO_00351

887. usage_prot_M7Y014
   prot_pool => prot_M7Y014  (cytoplasm)
   Genes: RHTO_00361

888. usage_prot_M7Y032
   prot_pool => prot_M7Y032  (cytoplasm)
   Genes: RHTO_00381

889. usage_prot_M7Y042
   prot_pool => prot_M7Y042  (cytoplasm)
   Genes: RHTO_00391

890. usage_prot_M7Y0B9
   prot_pool => prot_M7Y0B9  (cytoplasm)
   Genes: RHTO_00456

891. usage_prot_M7Y0E0
   prot_pool => prot_M7Y0E0  (cytoplasm)
   Genes: RHTO_00476

892. usage_prot_M7Y0I3
   prot_pool => prot_M7Y0I3  (cytoplasm)
   Genes: RHTO_00516

893. usage_prot_M7Y0M2
   prot_pool => prot_M7Y0M2  (cytoplasm)
   Genes: RHTO_00551

894. usage_prot_M7Y0M8
   prot_pool => prot_M7Y0M8  (cytoplasm)
   Genes: RHTO_00556

895. usage_prot_standard
   prot_pool => prot_standard  (cytoplasm)
   Genes: std [standard]

896. 2-Propyn-1-al:NAD+ oxidoreductase (r_4295), EC 1.2.1.3
   H2O + NAD + 2-Propynal => 2 H+ + NADH + Propynoate  (cytoplasm)
   Genes: RHTO0S_21e01882g
   Note: Included by getModelFromHomology

897. 2-Propyn-1-al:NAD+ oxidoreductase (reversible) (r_4295_REV), EC 1.2.1.3
   2 H+ + NADH + Propynoate => H2O + NAD + 2-Propynal  (cytoplasm)
   Genes: RHTO0S_21e01882g
   Note: Included by getModelFromHomology

898. 3alpha,7alpha-Dihydroxy-5beta-cholestan-26-al:NAD+ oxidoreductase (r_4300), EC 1.2.1.3
   H2O + NAD + 3alpha,7alpha-Dihydroxy-5beta-cholestan-26-al => 2 H+ + NADH + 3alpha,7alpha-Dihydroxy-5beta-cholestanate  (cytoplasm)
   Genes: RHTO0S_21e01882g
   Note: Included by getModelFromHomology

899. 3alpha,7alpha-Dihydroxy-5beta-cholestan-26-al:NAD+ oxidoreductase (reversible) (r_4300_REV), EC 1.2.1.3
   2 H+ + NADH + 3alpha,7alpha-Dihydroxy-5beta-cholestanate => H2O + NAD + 3alpha,7alpha-Dihydroxy-5beta-cholestan-26-al  (cytoplasm)
   Genes: RHTO0S_21e01882g
   Note: Included by getModelFromHomology